AGORA2 Helicobacter pylori NQ4060: Terpenoid backbone biosynthesis
Organism: Helicobacter pylori NQ4060
14 reactions and 10 genes.
Reactions are grouped by the subsystem they have in other AGORA2 strains.

1. 1-deoxy-D-xylulose 5-phosphate synthase (DXPS), EC 4.1.3.37
   Glyceraldehyde 3-phosphate + proton + Pyruvate => Carbon dioxide + 1-deoxy-D-xylulose 5-phosphate  (cytoplasm)
   Genes: 981218.3.590.peg
   MetaNetX MNXR55306

2. 1-deoxy-D-xylulose reductoisomerase, reversible (DXPRIr), EC 1.1.1.267
   1-deoxy-D-xylulose 5-phosphate + proton + Nicotinamide adenine dinucleotide phosphate - reduced <=> 2-C-methyl-D-erythritol 4-phosphate + Nicotinamide adenine dinucleotide phosphate  (cytoplasm)
   Genes: HPNQ4060_RS02030 or WP_000260777.1
   MetaNetX MNXR1818

3. 2-C-methyl-D-erythritol 4-phosphate cytidylyltransferase (MEPCT), EC 2.7.7.60
   2-C-methyl-D-erythritol 4-phosphate + CTP + proton => 4-(cytidine 5-diphospho)-2-C-methyl-D-erythritol + Diphosphate  (cytoplasm)
   Genes: HPNQ4060_RS03390
   MetaNetX MNXR69431

4. 4-(cytidine 5-diphospho)-2-C-methyl-D-erythritol kinase (CDPMEK), EC 2.7.1.148
   4-(cytidine 5-diphospho)-2-C-methyl-D-erythritol + ATP => 2-phospho-4-(cytidine 5-diphospho)-2-C-methyl-D-erythritol + ADP + proton  (cytoplasm)
   Genes: HPNQ4060_RS00365
   MetaNetX MNXR1102

5. 2-C-methyl-D-erythritol 2,4-cyclodiphosphate synthase (MECDPS), EC 4.6.1.12
   2-phospho-4-(cytidine 5-diphospho)-2-C-methyl-D-erythritol => 2-C-methyl-D-erythritol 2,4-cyclodiphosphate + CMP  (cytoplasm)
   Genes: HPNQ4060_RS03390
   MetaNetX MNXR3474

6. 2C-methyl-D-erythritol 2,4 cyclodiphosphate dehydratase (MECDPDH2), EC 1.17.7.1
   2-C-methyl-D-erythritol 2,4-cyclodiphosphate + Nicotinamide adenine dinucleotide - reduced => 1-hydroxy-2-methyl-2-(E)-butenyl 4-diphosphate + Water + Nicotinamide adenine dinucleotide  (cytoplasm)
   Genes: HPNQ4060_RS07505
   MetaNetX MNXR55700

7. 1-hydroxy-2-methyl-2-(E)-butenyl 4-diphosphate reductase (dmpp) (DMPPS), EC 1.17.1.2
   1-hydroxy-2-methyl-2-(E)-butenyl 4-diphosphate + proton + Nicotinamide adenine dinucleotide - reduced => Dimethylallyl diphosphate + Water + Nicotinamide adenine dinucleotide  (cytoplasm)
   Genes: HPNQ4060_RS00180 or WP_000403563.1
   MetaNetX MNXR68731

8. 4-hydroxy-3-methylbut-2-enyl diphosphate reductase (NADP), reversible (DMPPS2r), EC 1.17.1.2
   1-hydroxy-2-methyl-2-(E)-butenyl 4-diphosphate + proton + Nicotinamide adenine dinucleotide phosphate - reduced <=> Dimethylallyl diphosphate + Water + Nicotinamide adenine dinucleotide phosphate  (cytoplasm)
   Genes: HPNQ4060_RS00180 or WP_000403563.1
   MetaNetX MNXR71767

9. dimethylallyl-diphosphate:leachianone-G 2-dimethylallyltransferase (LCNGDMAT)
   Dimethylallyl diphosphate + Leachianone G <=> Diphosphate + Sophoraflavanone G  (cytoplasm)
   Genes: HPNQ4060_RS01010 or WP_025447263.1

10. 1-hydroxy-2-methyl-2-(E)-butenyl 4-diphosphate reductase (ipdp) (IPDPS), EC 1.17.1.2
   1-hydroxy-2-methyl-2-(E)-butenyl 4-diphosphate + proton + Nicotinamide adenine dinucleotide - reduced => Water + Isopentenyl diphosphate + Nicotinamide adenine dinucleotide  (cytoplasm)
   Genes: HPNQ4060_RS00180 or WP_000403563.1
   MetaNetX MNXR55660

11. all-trans-Heptaprenyltransferase (HETT), EC 2.5.1.90
   all-trans-Heptaprenyl diphosphate + Isopentenyl diphosphate => all-trans-Octaprenyl diphosphate + Diphosphate  (cytoplasm)
   MetaNetX MNXR74518

12. trans-hexaprenyltranstransferase (HEXTT), EC 2.5.1.30
   all-trans-Hexaprenyl diphosphate + Isopentenyl diphosphate => all-trans-Heptaprenyl diphosphate + Diphosphate  (cytoplasm)
   MetaNetX MNXR69238

13. Hexaprenyl-pyrophosphate-synthase (IPFPHS), EC 2.5.1.83
   Farnesyl diphosphate + 3 Isopentenyl diphosphate => all-trans-Hexaprenyl diphosphate + 3 Diphosphate  (cytoplasm)
   MetaNetX MNXR57406

14. isopentenyl-diphosphateNAD(P)+ oxidoreductase (IPDPS2), EC 1.17.1.2
   1-hydroxy-2-methyl-2-(E)-butenyl 4-diphosphate + proton + Nicotinamide adenine dinucleotide phosphate - reduced => Water + Isopentenyl diphosphate + Nicotinamide adenine dinucleotide phosphate  (cytoplasm)
   Genes: WP_000403563.1 or HPNQ4060_RS00180
   MetaNetX MNXR57060